De Novo Triacylglycerol Biosynthesis TG(20:0/22:6(4Z,7Z,10Z,13Z,16Z,19Z)/22:2(13Z,16Z)) (PW135540)

Organism: Mus musculus
Category: Metabolic
Propagated by homology from PW020344

Description
A triglyceride (TG, triacylglycerol, TAG, or triacylglyceride) is an ester derived from glycerol and three fatty acids. Triglycerides are the main constituents of body fat in humans and other animals, as well as vegetable fat. They are also present in the blood to enable the bidirectional transference of adipose fat and blood glucose from the liver, and are a major component of human skin oils. (Wikipedia) De novo biosynthesis of triglycerides is also known as the phosphatidic acid pathway, and it is mainly associated with the liver and adipose tissue. All membrane-localized enzymes are coloured dark green in the image. First, dihydroxyacetone phosphate (or glycerone phosphate) from glycolysis is used by the cytosolic enzyme glycerol-3-phosphate dehydrogenase [NAD(+)] to synthesize sn-glycerol 3-phosphate. Second, the mitochondrial outer membrane enzyme glycerol-3-phosphate acyltransferase esterifies an acyl-group to the sn-1 position of sn-glycerol 3-phosphate to form 1-acyl-sn-glycerol 3-phosphate (lysophosphatidic acid or LPA). The next three steps are localized to the endoplasmic reticulum membrane. The enzyme 1-acyl-sn-glycerol-3-phosphate acyltransferase converts LPA into phosphatidic acid (1,2-diacyl-sn-glycerol 3-phosphate) by esterifying an acyl-group to the sn-2 position of the glycerol backbone. Next, magnesium-dependent phosphatidate phosphatase catalyzes the conversion of phosphatidic acid into diacylglycerol. Last, the enzyme diacylglycerol O-acyltransferase synthesizes triacylglycerol from diacylglycerol and a fatty acyl-CoA.

Reactions among these elements
1. Dihydroxyacetone phosphate + NADH => Glycerol 3-phosphate + NAD; catalyst: Glycerol-3-phosphate dehydrogenase [NAD(+)], cytoplasmic (Gpd1)
2. Eicosanoyl-CoA + Glycerol 3-phosphate => Coenzyme A + LysoPA(20:0/0:0); catalyst: Glycerol-3-phosphate acyltransferase (Gpam)
3. LysoPA(20:0/0:0) + Docosahexaenoyl-CoA => Coenzyme A + PA(20:0/22:6(4Z,7Z,10Z,13Z,16Z,19Z)); catalyst: 1-Acyl-sn-glycerol-3-phosphate acyltransferase (Agpat2)
4. PA(20:0/22:6(4Z,7Z,10Z,13Z,16Z,19Z)) + Water => DG(20:0/22:6(4Z,7Z,10Z,13Z,16Z,19Z)/0:0) + Phosphate; catalyst: Phosphatidate phosphatase (Lpin1)
5. DG(20:0/22:6(4Z,7Z,10Z,13Z,16Z,19Z)/0:0) + Docosadienoyl-CoA => TG(20:0/22:6(4Z,7Z,10Z,13Z,16Z,19Z)/22:2(13Z,16Z)) + Coenzyme A; catalyst: Diacylglycerol O-acyltransferase

Proteins
Glycerol-3-phosphate dehydrogenase [NAD(+)], cytoplasmic (Gpd1, P13707)

Metabolites
Coenzyme A; DG(20:0/22:6(4Z,7Z,10Z,13Z,16Z,19Z)/0:0); Dihydroxyacetone phosphate; Docosadienoyl-CoA; Docosahexaenoyl-CoA; Eicosanoyl-CoA; Glycerol 3-phosphate; Hydrogen Ion; LysoPA(20:0/0:0); NAD; NADH; PA(20:0/22:6(4Z,7Z,10Z,13Z,16Z,19Z)); Phosphate; TG(20:0/22:6(4Z,7Z,10Z,13Z,16Z,19Z)/22:2(13Z,16Z)); Water